AGORA2 Streptococcus pneumoniae G54: Fatty acid synthesis
Organism: Streptococcus pneumoniae G54
78 reactions and 3 genes.

1. 3-oxoacyl-[acyl-carrier-protein] synthase (n-C10:0), EC 2.3.1.41
   H+ + Malonyl-[acyl-carrier protein] + Octanoyl-ACP (n-C8:0ACP) -> 3-Oxodecanoyl-[acyl-carrier protein] + acyl carrier protein + CO2  (cytosol)
   Genes: g.1878.peg.1155 and g.1878.peg.1129
   MetaNetX MNXR81380

2. 3-oxoacyl-[acyl-carrier-protein] reductase (n-C10:0), EC 1.1.1.100
   3-Oxodecanoyl-[acyl-carrier protein] + H+ + NADPH <-> (R)-3-Hydroxydecanoyl-[acyl-carrier protein] + NADP+  (cytosol)
   Genes: g.1878.peg.1070
   MetaNetX MNXR68183

3. 10-methyl-undecanoyl-ACPmalonyl-[acyl-carrier-protein] C-acyltransferase (decarboxylating), EC 2.3.1.41
   10-methyl-undecanoyl-ACP + H+ + Malonyl-[acyl-carrier protein] -> 12-methyl-3-oxo-tridecanoyl-ACP + acyl carrier protein + CO2  (cytosol)
   Genes: g.1878.peg.1155 and g.1878.peg.1129
   MetaNetX MNXR47572

4. 12-methyl-3-oxo-tridecanoyl-ACPNADP+ oxidoreductase, EC 1.1.1.100
   12-methyl-3-oxo-tridecanoyl-ACP + H+ + NADPH <-> 12-methyl-3-hydroxy-tridecanoyl-ACP + NADP+  (cytosol)
   Genes: g.1878.peg.1070
   MetaNetX MNXR27700

5. 3-oxoacyl-[acyl-carrier-protein] synthase (n-C12:0), EC 2.3.1.41
   Decanoyl-ACP (n-C10:0ACP) + H+ + Malonyl-[acyl-carrier protein] -> 3-Oxododecanoyl-[acyl-carrier protein] + acyl carrier protein + CO2  (cytosol)
   Genes: g.1878.peg.1155 and g.1878.peg.1129
   MetaNetX MNXR81381

6. 3-oxoacyl-[acyl-carrier-protein] reductase (n-C12:0), EC 1.1.1.100
   3-Oxododecanoyl-[acyl-carrier protein] + H+ + NADPH <-> (R)-3-Hydroxydodecanoyl-[acyl-carrier protein] + NADP+  (cytosol)
   Genes: g.1878.peg.1070
   MetaNetX MNXR68184

7. 12-methyl-tridecanoyl-ACPmalonyl-[acyl-carrier-protein] C-acyltransferase (decarboxylating), EC 2.3.1.41
   12-methyl-tridecanoyl-ACP + H+ + Malonyl-[acyl-carrier protein] -> 14-methyl-3-oxo-pentadecanoyl-ACP + acyl carrier protein + CO2  (cytosol)
   Genes: g.1878.peg.1129 and g.1878.peg.1155
   MetaNetX MNXR47573

8. 14-methyl-3-oxo-pentadecanoyl-ACPNADP+ oxidoreductase, EC 1.1.1.100
   14-methyl-3-oxo-pentadecanoyl-ACP + H+ + NADPH <-> 14-methyl-3-hydroxy-pentadecanoyl-ACP + NADP+  (cytosol)
   Genes: g.1878.peg.1070
   MetaNetX MNXR27704

9. 3-oxoacyl-[acyl-carrier-protein] synthase (n-C14:0), EC 2.3.1.41
   Dodecanoyl-ACP (n-C12:0ACP) + H+ + Malonyl-[acyl-carrier protein] -> 3-Oxotetradecanoyl-[acyl-carrier protein] + acyl carrier protein + CO2  (cytosol)
   Genes: g.1878.peg.1155 and g.1878.peg.1129
   MetaNetX MNXR81382

10. 3-oxoacyl-[acyl-carrier-protein] reductase (n-C14:0), EC 1.1.1.100
   3-Oxotetradecanoyl-[acyl-carrier protein] + H+ + NADPH <-> (R)-3-Hydroxytetradecanoyl-[acyl-carrier protein] + NADP+  (cytosol)
   Genes: g.1878.peg.1070
   MetaNetX MNXR68185

11. 3-oxoacyl-[acyl-carrier-protein] synthase (n-C16:0), EC 2.3.1.41
   H+ + Malonyl-[acyl-carrier protein] + Myristoyl-ACP (n-C14:0ACP) -> 3-Oxohexadecanoyl-[acyl-carrier protein] + acyl carrier protein + CO2  (cytosol)
   Genes: g.1878.peg.1155 and g.1878.peg.1129
   MetaNetX MNXR81383

12. 3-oxoacyl-[acyl-carrier-protein] reductase (n-C16:0), EC 1.1.1.100
   3-Oxohexadecanoyl-[acyl-carrier protein] + H+ + NADPH <-> R-3-hydroxypalmitoyl-[acyl-carrier protein] + NADP+  (cytosol)
   Genes: g.1878.peg.1070
   MetaNetX MNXR68186

13. 3-oxoacyl-[acyl-carrier-protein] synthase (n-C18:0), EC 2.3.1.41
   H+ + Malonyl-[acyl-carrier protein] + Palmitoyl-ACP (n-C16:0ACP) -> 3-Oxooctadecanoyl-[acyl-carrier protein] + acyl carrier protein + CO2  (cytosol)
   Genes: g.1878.peg.1129 and g.1878.peg.1155
   MetaNetX MNXR79893

14. 3-oxoacyl-[acyl-carrier-protein] reductase (n-C18:0), EC 1.1.1.100
   3-Oxooctadecanoyl-[acyl-carrier protein] + H+ + NADPH <-> (R)-3-Hydroxyoctadecanoyl-[acyl-carrier protein] + NADP+  (cytosol)
   Genes: g.1878.peg.1070
   MetaNetX MNXR27735

15. 2-methylpropionyl-ACPmalonyl-[acyl-carrier-protein] C-acyltransferase (decarboxylating), EC 2.3.1.41
   2-methylpropionyl-ACP,isobutyryl-ACP + H+ + Malonyl-[acyl-carrier protein] -> 4-methyl-3-oxo-pentanoyl-ACP + acyl carrier protein + CO2  (cytosol)
   Genes: g.1878.peg.1129 and g.1878.peg.1155
   MetaNetX MNXR47568

16. 4-methyl-3-oxo-pentanoyl-ACPNADP+ oxidoreductase, EC 1.1.1.100
   4-methyl-3-oxo-pentanoyl-ACP + H+ + NADPH <-> 4-methyl-3-hydroxy-pentanoyl-ACP + NADP+  (cytosol)
   Genes: g.1878.peg.1070
   MetaNetX MNXR27684

17. 3-methylbutanoyl-ACPmalonyl-[acyl-carrier-protein] C-acyltransferase (decarboxylating), EC 2.3.1.41
   3-methylbutanoyl-ACP,isovaleryl-ACP + H+ + Malonyl-[acyl-carrier protein] -> 5-methyl-3-oxo-hexanoyl-ACP + acyl carrier protein + CO2  (cytosol)
   Genes: g.1878.peg.1155 and g.1878.peg.1129
   MetaNetX MNXR47561

18. 5-methyl-3-oxo-hexanoyl-ACPNADP+ oxidoreductase, EC 1.1.1.100
   5-methyl-3-oxo-hexanoyl-ACP + H+ + NADPH <-> 5-methyl-3-hydroxy-hexanoyl-ACP + NADP+  (cytosol)
   Genes: g.1878.peg.1070
   MetaNetX MNXR27659

19. 5-methyl-3-hydroxy-hexanoyl-ACP hydro-lyase, EC 4.2.1.59
   5-methyl-3-hydroxy-hexanoyl-ACP -> 5-methyl-trans-hex-2-enoyl-ACP + H2O  (cytosol)
   MetaNetX MNXR27660

20. 5mthex2eACP[c][e]:nad[c]P+ oxidoreductase (A-specific), EC 1.3.1.10
   5-methyl-trans-hex-2-enoyl-ACP + H+ + NADPH -> 5-methyl-hexanoyl-ACP + NADP+  (cytosol)
   MetaNetX MNXR27661

21. 5-methyl-hexanoyl-ACPmalonyl-[acyl-carrier-protein] C-acyltransferase (decarboxylating), EC 2.3.1.41
   5-methyl-hexanoyl-ACP + H+ + Malonyl-[acyl-carrier protein] -> 7-methyl-3-oxo-octanoyl-ACP + acyl carrier protein + CO2  (cytosol)
   Genes: g.1878.peg.1129 and g.1878.peg.1155
   MetaNetX MNXR47562

22. 7-methyl-3-oxo-octanoyl-ACPNADP+ oxidoreductase, EC 1.1.1.100
   7-methyl-3-oxo-octanoyl-ACP + H+ + NADPH <-> 7-methyl-3-hydroxy-octanoyl-ACP + NADP+  (cytosol)
   Genes: g.1878.peg.1070
   MetaNetX MNXR27663

23. 7-methyl-3-hydroxy-octanoyl-ACP hydro-lyase, EC 4.2.1.59
   7-methyl-3-hydroxy-octanoyl-ACP -> 7-methyl-trans-oct-2-enoyl-ACP + H2O  (cytosol)
   MetaNetX MNXR27664

24. 7mtoct2eACP[c][e]:nad[c]P+ oxidoreductase (A-specific), EC 1.3.1.10
   7-methyl-trans-oct-2-enoyl-ACP + H+ + NADPH -> 7-methyl-octanoyl-ACP + NADP+  (cytosol)
   MetaNetX MNXR27665

25. 7-methyl-octanoyl-ACPmalonyl-[acyl-carrier-protein] C-acyltransferase (decarboxylating), EC 2.3.1.41
   7-methyl-octanoyl-ACP + H+ + Malonyl-[acyl-carrier protein] -> 9-methyl-3-oxo-decanoyl-ACP + acyl carrier protein + CO2  (cytosol)
   Genes: g.1878.peg.1129 and g.1878.peg.1155
   MetaNetX MNXR47563

26. 9-methyl-3-oxo-decanoyl-ACPNADP+ oxidoreductase, EC 1.1.1.100
   9-methyl-3-oxo-decanoyl-ACP + H+ + NADPH <-> 9-methyl-3-hydroxy-decanoyl-ACP + NADP+  (cytosol)
   Genes: g.1878.peg.1070
   MetaNetX MNXR27667

27. 9-methyl-3-hydroxy-decanoyl-ACP hydro-lyase, EC 4.2.1.59
   9-methyl-3-hydroxy-decanoyl-ACP -> 9-methyl-trans-dec-2-enoyl-ACP + H2O  (cytosol)
   MetaNetX MNXR27668

28. 9-methyl-trans-dec-2-enoyl-ACPNAD+ oxidoreductase (A-specific), EC 1.3.1.9
   9-methyl-trans-dec-2-enoyl-ACP + H+ + NADH -> 9-methyl-decanoyl-ACP + NAD+  (cytosol)
   MetaNetX MNXR27715

29. 9-methyl-decanoyl-ACPmalonyl-[acyl-carrier-protein] C-acyltransferase (decarboxylating), EC 2.3.1.41
   9-methyl-decanoyl-ACP + H+ + Malonyl-[acyl-carrier protein] -> 11-methyl-3-oxo-dodecanoyl-ACP + acyl carrier protein + CO2  (cytosol)
   Genes: g.1878.peg.1155 and g.1878.peg.1129
   MetaNetX MNXR47564

30. 11-methyl-3-oxo-dodecanoyl-ACPNADP+ oxidoreductase, EC 1.1.1.100
   11-methyl-3-oxo-dodecanoyl-ACP + H+ + NADPH <-> 11-methyl-3-hydroxy-dodecanoyl-ACP + NADP+  (cytosol)
   Genes: g.1878.peg.1070
   MetaNetX MNXR27671

31. 11-methyl-3-hydroxy-dodecanoyl-ACP hydro-lyase, EC 4.2.1.59
   11-methyl-3-hydroxy-dodecanoyl-ACP -> 11-methyl-trans-dodec-2-enoyl-ACP + H2O  (cytosol)
   MetaNetX MNXR27672

32. 11-methyl-trans-dodec-2-enoyl-ACPNAD+ oxidoreductase (A-specific), EC 1.3.1.9
   11-methyl-trans-dodec-2-enoyl-ACP + H+ + NADH -> 11-methyl-dodecanoyl-ACP + NAD+  (cytosol)
   MetaNetX MNXR27716

33. 11-methyl-dodecanoyl-ACPmalonyl-[acyl-carrier-protein] C-acyltransferase (decarboxylating), EC 2.3.1.41
   11-methyl-dodecanoyl-ACP + H+ + Malonyl-[acyl-carrier protein] -> 13-methyl-3-oxo-tetra-decanoyl-ACP + acyl carrier protein + CO2  (cytosol)
   Genes: g.1878.peg.1129 and g.1878.peg.1155
   MetaNetX MNXR47565

34. 13-methyl-3-oxo-tetra-decanoyl-ACPNADP+ oxidoreductase, EC 1.1.1.100
   13-methyl-3-oxo-tetra-decanoyl-ACP + H+ + NADPH <-> 13-methyl-3-hydroxy-tetra-decanoyl-ACP + NADP+  (cytosol)
   Genes: g.1878.peg.1070
   MetaNetX MNXR27675

35. 13-methyl-3-hydroxy-tetra-decanoyl-ACP hydro-lyase, EC 4.2.1.59
   13-methyl-3-hydroxy-tetra-decanoyl-ACP -> 13-methyl-trans-tetra-dec-2-enoyl-ACP + H2O  (cytosol)
   MetaNetX MNXR27676

36. 13-methyl-trans-tetra-dec-2-enoyl-ACPNAD+ oxidoreductase (A-specific), EC 1.3.1.9
   13-methyl-trans-tetra-dec-2-enoyl-ACP + H+ + NADH -> 13-methyl-tetra-decanoyl-ACP + NAD+  (cytosol)
   MetaNetX MNXR27717

37. 13-methyl-tetra-decanoyl-ACPmalonyl-[acyl-carrier-protein] C-acyltransferase (decarboxylating), EC 2.3.1.41
   13-methyl-tetra-decanoyl-ACP + H+ + Malonyl-[acyl-carrier protein] -> 15-methyl-3-oxo-hexa-decanoyl-ACP + acyl carrier protein + CO2  (cytosol)
   Genes: g.1878.peg.1155 and g.1878.peg.1129
   MetaNetX MNXR47566

38. 15-methyl-3-oxo-hexa-decanoyl-ACPNADP+ oxidoreductase, EC 1.1.1.100
   15-methyl-3-oxo-hexa-decanoyl-ACP + H+ + NADPH <-> 15-methyl-3-hydroxy-hexa-decanoyl-ACP + NADP+  (cytosol)
   Genes: g.1878.peg.1070
   MetaNetX MNXR27679

39. 15-methyl-3-hydroxy-hexa-decanoyl-ACP hydro-lyase, EC 4.2.1.59
   15-methyl-3-hydroxy-hexa-decanoyl-ACP -> 15-methyl-trans-hexa-dec-2-enoyl-ACP + H2O  (cytosol)
   MetaNetX MNXR27680

40. 15mtpalm2eACP[c][e]:nad[c]P+ oxidoreductase (A-specific), EC 1.3.1.10
   15-methyl-trans-hexa-dec-2-enoyl-ACP + H+ + NADPH -> 15-methyl-hexa-decanoyl-ACP + NADP+  (cytosol)
   MetaNetX MNXR27681

41. 4-methyl-3-oxo-hexanoyl-ACPmalonyl-[acyl-carrier-protein] C-acyltransferase (decarboxylating), EC 2.3.1.41
   2-methylbutanoyl-ACP,2-methylbutyryl-ACP + H+ + Malonyl-[acyl-carrier protein] -> 4-methyl-3-oxo-hexanoyl-ACP + acyl carrier protein + CO2  (cytosol)
   Genes: g.1878.peg.1155 and g.1878.peg.1129
   MetaNetX MNXR47554

42. 4-methyl-3-oxo-hexanoyl-ACPNADP+ oxidoreductase, EC 1.1.1.100
   4-methyl-3-oxo-hexanoyl-ACP + H+ + NADPH <-> 4-methyl-3-hydroxy-hexanoyl-ACP + NADP+  (cytosol)
   Genes: g.1878.peg.1070
   MetaNetX MNXR27634

43. 4-methyl-3-hydroxy-hexanoyl-ACP hydro-lyase, EC 4.2.1.59
   4-methyl-3-hydroxy-hexanoyl-ACP -> 4-methyl-trans-hex-2-enoyl-ACP + H2O  (cytosol)
   MetaNetX MNXR27635

44. 4mthex2eACP[c][e]:nad[c]P+ oxidoreductase (A-specific), EC 1.3.1.10
   4-methyl-trans-hex-2-enoyl-ACP + H+ + NADPH -> 4-methyl-hexanoyl-ACP + NADP+  (cytosol)
   MetaNetX MNXR27636

45. 4-methyl-hexanoyl-ACPmalonyl-[acyl-carrier-protein] C-acyltransferase (decarboxylating), EC 2.3.1.41
   4-methyl-hexanoyl-ACP + H+ + Malonyl-[acyl-carrier protein] -> 6-methyl-3-oxo-octanoyl-ACP + acyl carrier protein + CO2  (cytosol)
   Genes: g.1878.peg.1155 and g.1878.peg.1129
   MetaNetX MNXR47555

46. 6-methyl-3-oxo-octanoyl-ACPNADP+ oxidoreductase, EC 1.1.1.100
   6-methyl-3-oxo-octanoyl-ACP + H+ + NADPH <-> 6-methyl-3-hydroxy-octanoyl-ACP + NADP+  (cytosol)
   Genes: g.1878.peg.1070
   MetaNetX MNXR27638

47. 6-methyl-3-hydroxy-octanoyl-ACP hydro-lyase, EC 4.2.1.59
   6-methyl-3-hydroxy-octanoyl-ACP -> 6-methyl-trans-oct-2-enoyl-ACP + H2O  (cytosol)
   MetaNetX MNXR27639

48. 6-methyl-trans-oct-2-enoyl-ACPNAD+ oxidoreductase (A-specific), EC 1.3.1.9
   6-methyl-trans-oct-2-enoyl-ACP + H+ + NADH -> 6-methyl-octanoyl-ACP + NAD+  (cytosol)
   MetaNetX MNXR27708

49. 6-methyl-octanoyl-ACPmalonyl-[acyl-carrier-protein] C-acyltransferase (decarboxylating), EC 2.3.1.41
   6-methyl-octanoyl-ACP + H+ + Malonyl-[acyl-carrier protein] -> 8-methyl-3-oxo-decanoyl-ACP + acyl carrier protein + CO2  (cytosol)
   Genes: g.1878.peg.1129 and g.1878.peg.1155
   MetaNetX MNXR47556

50. 8-methyl-3-oxo-decanoyl-ACPNADP+ oxidoreductase, EC 1.1.1.100
   8-methyl-3-oxo-decanoyl-ACP + H+ + NADPH <-> 8-methyl-3-hydroxy-decanoyl-ACP + NADP+  (cytosol)
   Genes: g.1878.peg.1070
   MetaNetX MNXR27642

51. 8-methyl-3-hydroxy-decanoyl-ACP hydro-lyase, EC 4.2.1.59
   8-methyl-3-hydroxy-decanoyl-ACP -> 8-methyl-trans-dec-2-enoyl-ACP + H2O  (cytosol)
   MetaNetX MNXR27643

52. 8-methyl-trans-dec-2-enoyl-ACPNAD+ oxidoreductase (A-specific), EC 1.3.1.9
   8-methyl-trans-dec-2-enoyl-ACP + H+ + NADH -> 8-methyl-decanoyl-ACP + NAD+  (cytosol)
   MetaNetX MNXR27709

53. 8-methyl-decanoyl-ACPmalonyl-[acyl-carrier-protein] C-acyltransferase (decarboxylating), EC 2.3.1.41
   8-methyl-decanoyl-ACP + H+ + Malonyl-[acyl-carrier protein] -> 10-methyl-3-oxo-dodecanoyl-ACP + acyl carrier protein + CO2  (cytosol)
   Genes: g.1878.peg.1155 and g.1878.peg.1129
   MetaNetX MNXR47557

54. 10-methyl-3-oxo-dodecanoyl-ACPNADP+ oxidoreductase, EC 1.1.1.100
   10-methyl-3-oxo-dodecanoyl-ACP + H+ + NADPH <-> 10-methyl-3-hydroxy-dodecanoyl-ACP + NADP+  (cytosol)
   Genes: g.1878.peg.1070
   MetaNetX MNXR27646

55. 10-methyl-3-hydroxy-dodecanoyl-ACP hydro-lyase, EC 4.2.1.59
   10-methyl-3-hydroxy-dodecanoyl-ACP -> 10-methyl-trans-dodec-2-enoyl-ACP + H2O  (cytosol)
   MetaNetX MNXR27647

56. 10mtddec2eACP[c][e]:nad[c]P+ oxidoreductase (A-specific), EC 1.3.1.10
   10-methyl-trans-dodec-2-enoyl-ACP + H+ + NADPH -> 10-methyl-dodecanoyl-ACP + NADP+  (cytosol)
   MetaNetX MNXR27648

57. 10-methyl-dodecanoyl-ACPmalonyl-[acyl-carrier-protein] C-acyltransferase (decarboxylating), EC 2.3.1.41
   10-methyl-dodecanoyl-ACP + H+ + Malonyl-[acyl-carrier protein] -> 12-methyl-3-oxo-tetra-decanoyl-ACP + acyl carrier protein + CO2  (cytosol)
   Genes: g.1878.peg.1129 and g.1878.peg.1155
   MetaNetX MNXR47558

58. 12-methyl-3-oxo-tetra-decanoyl-ACPNADP+ oxidoreductase, EC 1.1.1.100
   12-methyl-3-oxo-tetra-decanoyl-ACP + H+ + NADPH <-> 12-methyl-3-hydroxy-tetra-decanoyl-ACP + NADP+  (cytosol)
   Genes: g.1878.peg.1070
   MetaNetX MNXR27650

59. 12-methyl-3-hydroxy-tetra-decanoyl-ACP hydro-lyase, EC 4.2.1.59
   12-methyl-3-hydroxy-tetra-decanoyl-ACP -> 12-methyl-trans-tetra-dec-2-enoyl-ACP + H2O  (cytosol)
   MetaNetX MNXR27651

60. 12-methyl-trans-tetra-dec-2-enoyl-ACPNAD+ oxidoreductase (A-specific), EC 1.3.1.9
   12-methyl-trans-tetra-dec-2-enoyl-ACP + H+ + NADH -> 12-methyl-tetra-decanoyl-ACP + NAD+  (cytosol)
   MetaNetX MNXR27711

61. 12-methyl-tetra-decanoyl-ACPmalonyl-[acyl-carrier-protein] C-acyltransferase (decarboxylating), EC 2.3.1.41
   12-methyl-tetra-decanoyl-ACP + H+ + Malonyl-[acyl-carrier protein] -> 14-methyl-3-oxo-hexa-decanoyl-ACP + acyl carrier protein + CO2  (cytosol)
   Genes: g.1878.peg.1155 and g.1878.peg.1129
   MetaNetX MNXR47559

62. 14-methyl-3-oxo-hexa-decanoyl-ACPNADP+ oxidoreductase, EC 1.1.1.100
   14-methyl-3-oxo-hexa-decanoyl-ACP + H+ + NADPH <-> 14-methyl-3-hydroxy-hexa-decanoyl-ACP + NADP+  (cytosol)
   Genes: g.1878.peg.1070
   MetaNetX MNXR27654

63. 14-methyl-3-hydroxy-hexa-decanoyl-ACP hydro-lyase, EC 4.2.1.59
   14-methyl-3-hydroxy-hexa-decanoyl-ACP -> 14-methyl-trans-hexa-dec-2-enoyl-ACP + H2O  (cytosol)
   MetaNetX MNXR27655

64. 14mtpalm2eACP[c][e]:nad[c]P+ oxidoreductase (A-specific), EC 1.3.1.10
   14-methyl-trans-hexa-dec-2-enoyl-ACP + H+ + NADPH -> 14-methyl-hexa-decanoyl-ACP + NADP+  (cytosol)
   MetaNetX MNXR27656

65. 4-methyl-pentanoyl-ACPmalonyl-[acyl-carrier-protein] C-acyltransferase (decarboxylating), EC 2.3.1.41
   4-methyl-pentanoyl-ACP + H+ + Malonyl-[acyl-carrier protein] -> 6-methyl-3-oxo-heptanoyl-ACP + acyl carrier protein + CO2  (cytosol)
   Genes: g.1878.peg.1155 and g.1878.peg.1129
   MetaNetX MNXR47569

66. 6-methyl-3-oxo-heptanoyl-ACPNADP+ oxidoreductase, EC 1.1.1.100
   6-methyl-3-oxo-heptanoyl-ACP + H+ + NADPH <-> 6-methyl-3-hydroxy-heptanoyl-ACP + NADP+  (cytosol)
   Genes: g.1878.peg.1070
   MetaNetX MNXR27688

67. 3-oxoacyl-[acyl-carrier-protein] synthase (n-C6:0), EC 2.3.1.41
   Butyryl-ACP (n-C4:0ACP) + H+ + Malonyl-[acyl-carrier protein] -> 3-Oxohexanoyl-[acyl-carrier protein] + acyl carrier protein + CO2  (cytosol)
   Genes: g.1878.peg.1129 and g.1878.peg.1155
   MetaNetX MNXR81385

68. 3-oxoacyl-[acyl-carrier-protein] reductase (n-C6:0), EC 1.1.1.100
   3-Oxohexanoyl-[acyl-carrier protein] + H+ + NADPH <-> (R)-3-Hydroxyhexanoyl-[acyl-carrier protein] + NADP+  (cytosol)
   Genes: g.1878.peg.1070
   MetaNetX MNXR68190

69. 6-methyl-heptanoyl-ACPmalonyl-[acyl-carrier-protein] C-acyltransferase (decarboxylating), EC 2.3.1.41
   6-methyl-heptanoyl-ACP + H+ + Malonyl-[acyl-carrier protein] -> 8-methyl-3-oxo-nonanoyl-ACP + acyl carrier protein + CO2  (cytosol)
   Genes: g.1878.peg.1129 and g.1878.peg.1155
   MetaNetX MNXR47570

70. 8-methyl-3-oxo-nonanoyl-ACPNADP+ oxidoreductase, EC 1.1.1.100
   8-methyl-3-oxo-nonanoyl-ACP + H+ + NADPH <-> 8-methyl-3-hydroxy-nonanoyl-ACP + NADP+  (cytosol)
   Genes: g.1878.peg.1070
   MetaNetX MNXR27692

71. 3-oxoacyl-[acyl-carrier-protein] synthase (n-C8:0), EC 2.3.1.41
   H+ + Hexanoyl-ACP (n-C6:0ACP) + Malonyl-[acyl-carrier protein] -> 3-Oxooctanoyl-[acyl-carrier protein] + acyl carrier protein + CO2  (cytosol)
   Genes: g.1878.peg.1155 and g.1878.peg.1129
   MetaNetX MNXR81386

72. 3-oxoacyl-[acyl-carrier-protein] reductase (n-C8:0), EC 1.1.1.100
   3-Oxooctanoyl-[acyl-carrier protein] + H+ + NADPH <-> (R)-3-Hydroxyoctanoyl-[acyl-carrier protein] + NADP+  (cytosol)
   Genes: g.1878.peg.1070
   MetaNetX MNXR68191

73. 8-methyl-nonanoyl-ACPmalonyl-[acyl-carrier-protein] C-acyltransferase (decarboxylating), EC 2.3.1.41
   8-methyl-nonanoyl-ACP + H+ + Malonyl-[acyl-carrier protein] -> 10-methyl-3-oxo-undecanoyl-ACP + acyl carrier protein + CO2  (cytosol)
   Genes: g.1878.peg.1129 and g.1878.peg.1155
   MetaNetX MNXR47571

74. 10-methyl-3-oxo-undecanoyl-ACPNADP+ oxidoreductase, EC 1.1.1.100
   10-methyl-3-oxo-undecanoyl-ACP + H+ + NADPH <-> 10-methyl-3-hydroxy-undecanoyl-ACP + NADP+  (cytosol)
   Genes: g.1878.peg.1070
   MetaNetX MNXR27696

75. enoyl-[acyl-carrier-protein] reductase (NADH) (n-C12:1), EC 1.3.1.9
   H+ + NADH + trans-3-cis-5-dodecenoyl-[acyl-carrier protein] -> cis-dodec-5-enoyl-[acyl-carrier protein] (n-C12:1) + NAD+  (cytosol)

76. beta-ketoacyl-ACP synthase, EC 2.3.1.41
   Acetyl-ACP + H+ + Malonyl-[acyl-carrier protein] -> acyl carrier protein + Acetoacetyl-ACP + CO2  (cytosol)
   Genes: g.1878.peg.1129 and g.1878.peg.1155
   MetaNetX MNXR83172

77. 3-oxoacyl-[acyl-carrier-protein] reductase (n-C4:0), EC 1.1.1.100
   Acetoacetyl-ACP + H+ + NADPH <-> (3R)-3-Hydroxyacyl-[acyl-carrier protein] + NADP+  (cytosol)
   Genes: g.1878.peg.1070
   MetaNetX MNXR74285

78. Fatty acid biosynthesis (n-C18:0)
   Acetoacetyl-ACP + 23 H+ + 7 Malonyl-[acyl-carrier protein] + 16 NADPH -> 7 acyl carrier protein + 7 CO2 + 8 H2O + 16 NADP+ + Octadecanoyl-ACP (n-C18:0ACP)  (cytosol)